EMBL GEMs Clostridium sartagoforme AAU1: Amino acids and related molecules
Organism: Clostridium sartagoforme AAU1
8 reactions and 6 genes.
The model file names no subsystems; reactions are grouped by the subsystem or pathway that their identifiers have in BiGG, VMH, KEGG or MetaCyc, so a group may be only a fragment of its pathway.

1. D alanyl aminopeptidase (DAAOP), EC 3.4.13.22
   D-Alanyl-D-alanine + H2O → 2 D-Alanine  (extracellular space)
   Genes: WP_016208626.1

2. Dihydroxy acid dehydratase  2 3 dihydroxy 3 methylpentanoate (DHAD3)
   (R)-2,3-Dihydroxy-3-methylpentanoate → H2O + R 2 Oxo 3 methylpentanoate  (cytosol)
   Genes: WP_016205832.1

3. Isoleucine dehydrogenase (ILEDHr), EC 1.4.1.20, 1.4.1.9
   H2O + L-Isoleucine + NAD+ ⇌ H+ + NADH + Ammonium + R 2 Oxo 3 methylpentanoate  (cytosol)

4. Histidinol phosphate transaminase (HSTPTr), EC 2.6.1.9
   L-Glutamate + 3-(Imidazol-4-yl)-2-oxopropyl phosphate → 2-Oxoglutarate + H+ + L-Histidinol phosphate  (cytosol)
   Genes: WP_016207480.1

5. Ornithine carbamoyltransferase (OCBT_1), EC 2.1.3.3
   Carbamoyl phosphate + L Ornithine ⇌ L-Citrulline + H+ + Phosphate  (cytosol)
   Genes: WP_016205955.1

6. Tryptophanase  L cysteine (TRPAS1), EC 4.4.1.1, 4.4.1.28, 4.4.1.8
   L-Cysteine + H2O → H+ + Hydrogen sulfide + Ammonium + Pyruvate  (cytosol)
   Genes: WP_016207661.1

7. L methionine R oxide reductase  trdrd (METSR_R1)
   Reduced thioredoxin + L methionine R oxide → H2O + L-Methionine + Oxidized thioredoxin  (cytosol)
   Genes: WP_016208413.1

8. L methionine R oxide  H2O2 (METSR_R2)
   Hydrogen peroxide + L-Methionine → H2O + L methionine R oxide  (cytosol)
   Genes: WP_016208413.1